Pyruvate metabolism in Serratia rubidaea 1122
Subsystem of EMBL GEMs Serratia rubidaea 1122, a genome-scale metabolic model of Serratia rubidaea 1122. It holds 14 reactions and 23 genes.
The model file names no subsystems; reactions are grouped by the subsystem or pathway that their identifiers have in BiGG, VMH, KEGG or MetaCyc, so a group may be only a fragment of its pathway.

reaction | equation | compartment | EC | gene rule | PMID
Acetate kinase | Acetate + ATP ⇌ Acetyl phosphate + ADP | cytosol | 2.7.2.15 | ackA or WP_061323145.1 | -
Phosphotransacetylase | Acetyl-CoA + Phosphate ⇌ Acetyl phosphate + CoA | cytosol | 2.3.1.8 | WP_015673168.1 | -
Acetyl-CoA synthetase | Acetate + ATP + CoA → Acetyl-CoA + AMP + Diphosphate | cytosol | 6.2.1.1 | WP_061321637.1 | -
Acetaldehyde dehydrogenase (acetylating) | Acetaldehyde + CoA + NAD+ ⇌ Acetyl-CoA + H+ + NADH | cytosol | 1.2.1.10 | WP_061321497.1 or WP_061323585.1 | -
Acetaldehyde dehydrogenase | Acetyl-CoA + 2 H+ + 2 NADH → CoA + Ethanol + 2 NAD+ | cytosol | - | WP_061323585.1 | -
Alcohol dehydrogenase (ethanol) | Ethanol + NAD+ ⇌ Acetaldehyde + H+ + NADH | cytosol | 1.1.1.71 | I6G83_RS14370 or WP_061321498.1 or WP_061321974.1 or WP_061322333.1 or WP_061323585.1 | -
Alcohol dehydrogenase  reverse rxn  acetaldehyde   ethanol | Acetaldehyde + H+ + NADH → Ethanol + NAD+ | cytosol | 1.1.1.71 | WP_061321974.1 | -
(S)-Malate:(acceptor) oxidoreductase | FAD + L-Malate → FADH2 + Oxaloacetate | cytosol | 1.1.5.4 | WP_061324560.1 | -
Oxaloacetate decarboxylase | H+ + Oxaloacetate → CO2 + Pyruvate | cytosol | 4.1.1.3 | WP_061321969.1 or WP_061323533.1 | -
D-lactate dehydrogenase | D-Lactate + NAD+ ⇌ H+ + NADH + Pyruvate | cytosol | 1.1.1.28 | I6G83_RS17990 or WP_061324676.1 | -
Pyruvate formate lyase | CoA + Pyruvate → Acetyl-CoA + Formate | cytosol | 2.3.1.54 | grcA or (pflB and pflA) or (grcA and pflA) or (cutD and WP_061321499.1) or (pflB and grcA and pflA) | -
Pyruvate flavodoxin oxidoreductase | CoA + H+ + Pyruvate + Flavodoxin (oxidized) - obsolete → Acetyl-CoA + CO2 + Flavodoxin (reduced) - obsolete | cytosol | 1.2.7.-, 1.2.7.1 | fldA and WP_061323976.1 | -
Pyruvate synthase | CoA + 2 Flavodoxin semi oxidized + Pyruvate → Acetyl-CoA + CO2 + 2 Flavodoxin reduced + H+ | cytosol | - | fldA and WP_061323976.1 | -
Pyruvate decarboxylase | H+ + Pyruvate → Acetaldehyde + CO2 | cytosol | 4.1.1.1 | WP_061324856.1 | -